A KEGG organism pathway
Organism: Streptomyces sp. CNQ-509 (Prokaryotes > Bacteria > Actinomycetota > Streptomyces)
The steps and any description are KEGG's general ones. This genome's genes are matched to them by orthology.

[Reactions]
- trans-Cinnamate => cis-3-(3-Carboxyethenyl)-3,5-cyclohexadiene-1,2-diol. trans-Cinnamate + Oxygen + NADH + H+ <=> cis-3-(3-Carboxyethenyl)-3,5-cyclohexadiene-1,2-diol + NAD+ (R06783, EC 1.14.12.19). Catalysed by 3-phenylpropionate/trans-cinnamate dioxygenase ferredoxin reductase component: AA958_06635, AA958_08940; 3-phenylpropionate/trans-cinnamate dioxygenase ferredoxin component: AA958_05580, AA958_14035.
- trans-3-Hydroxycinnamate => trans-2,3-Dihydroxycinnamate. trans-3-Hydroxycinnamate + Oxygen + NADH + H+ <=> trans-2,3-Dihydroxycinnamate + H2O + NAD+ (R06787, EC 1.14.13.127). Catalysed by 3-(3-hydroxy-phenyl)propionate hydroxylase: AA958_26575.
- 4-Methylbenzyl alcohol => p-Tolualdehyde. 4-Methylbenzyl alcohol + NAD+ <=> p-Tolualdehyde + NADH + H+ (R05282, EC 1.1.1.90). Catalysed by aryl-alcohol dehydrogenase: AA958_00275.
- 2-Methylbenzyl alcohol => 2-Methylbenzaldehyde. 2-Methylbenzyl alcohol + NAD+ <=> 2-Methylbenzaldehyde + NADH + H+ (R05348, EC 1.1.1.90). Catalysed by aryl-alcohol dehydrogenase: AA958_00275.
- 3-Methylbenzyl alcohol => 3-Methylbenzaldehyde. 3-Methylbenzyl alcohol + NAD+ <=> 3-Methylbenzaldehyde + NADH + H+ (R05347, EC 1.1.1.90). Catalysed by aryl-alcohol dehydrogenase: AA958_00275.
- 2-Oxo-2,3-dihydrofuran-5-acetate => 3-Oxoadipate. 2-Oxo-2,3-dihydrofuran-5-acetate + H2O <=> 3-Oxoadipate (R02991, EC 3.1.1.24). Catalysed by 3-oxoadipate enol-lactonase / 4-carboxymuconolactone decarboxylase: AA958_29245.
- Benzyl alcohol => Benzaldehyde. Benzyl alcohol + NAD+ <=> Benzaldehyde + NADH + H+ (R01763, EC 1.1.1.90). Catalysed by aryl-alcohol dehydrogenase: AA958_00275.
- 3,4-Dihydroxybenzoate => 3-Carboxy-cis,cis-muconate. 3,4-Dihydroxybenzoate + Oxygen <=> 3-Carboxy-cis,cis-muconate (R01631, EC 1.13.11.3). Catalysed by protocatechuate 3,4-dioxygenase, alpha subunit: AA958_29250; protocatechuate 3,4-dioxygenase, beta subunit: AA958_29255.
- 2-Carboxy-2,5-dihydro-5-oxofuran-2-acetate => 2-Oxo-2,3-dihydrofuran-5-acetate. 2-Carboxy-2,5-dihydro-5-oxofuran-2-acetate <=> 2-Oxo-2,3-dihydrofuran-5-acetate + CO2 (R03470, EC 4.1.1.44). Catalysed by 3-oxoadipate enol-lactonase / 4-carboxymuconolactone decarboxylase: AA958_29245.
- 4-Hydroxybenzoate => 3,4-Dihydroxybenzoate. 4-Hydroxybenzoate + Oxygen + NADPH + H+ <=> 3,4-Dihydroxybenzoate + NADP+ + H2O (R01298, EC 1.14.13.2). Catalysed by p-hydroxybenzoate 3-monooxygenase: AA958_17210, AA958_29240, AA958_32565.
- Phenol => 4-Hydroxybenzoate. 4-Hydroxybenzoate <=> Phenol + CO2 (R01238, EC 4.1.1.61). Catalysed by flavin prenyltransferase: AA958_20470.
- Cyclohexanone => epsilon-Caprolactone. Cyclohexanone + Oxygen + NADPH + H+ <=> epsilon-Caprolactone + NADP+ + H2O (R02231, EC 1.14.13.22). Catalysed by cyclohexanone monooxygenase: AA958_29960.
- Adipate semialdehyde => Adipate. Adipate semialdehyde + NADP+ + H2O <=> Adipate + NADPH + H+ (R05099, EC 1.2.1.4). Catalysed by NADP-dependent aldehyde dehydrogenase: AA958_05410.
- 2,4-Dichlorophenol => 3,5-Dichlorocatechol. 2,4-Dichlorophenol + Oxygen + NADPH + H+ <=> 3,5-Dichlorocatechol + NADP+ + H2O (R03997, EC 1.14.13.20). Catalysed by 2,4-dichlorophenol 6-monooxygenase: AA958_24210.
- 4-Chlorophenol => 4-Chlorocatechol. 4-Chlorophenol + Oxygen + NADPH + H+ <=> 4-Chlorocatechol + NADP+ + H2O (R05441, EC 1.14.13.20). Catalysed by 2,4-dichlorophenol 6-monooxygenase: AA958_24210.
- 3-(3-Hydroxyphenyl)propanoic acid => 3-(2,3-Dihydroxyphenyl)propanoate. 3-(3-Hydroxyphenyl)propanoic acid + Oxygen + NADH + H+ <=> 3-(2,3-Dihydroxyphenyl)propanoate + H2O + NAD+ (R06786, EC 1.14.13.127). Catalysed by 3-(3-hydroxy-phenyl)propionate hydroxylase: AA958_26575.
- Phenylpropanoate => cis-3-(Carboxy-ethyl)-3,5-cyclo-hexadiene-1,2-diol. Phenylpropanoate + Oxygen + NADH + H+ <=> cis-3-(Carboxy-ethyl)-3,5-cyclo-hexadiene-1,2-diol + NAD+ (R06782, EC 1.14.12.19). Catalysed by 3-phenylpropionate/trans-cinnamate dioxygenase ferredoxin reductase component: AA958_06635, AA958_08940; 3-phenylpropionate/trans-cinnamate dioxygenase ferredoxin component: AA958_05580, AA958_14035.
- 1-Hydroxymethylnaphthalene => 1-Naphthaldehyde. 1-Hydroxymethylnaphthalene + NAD+ <=> 1-Naphthaldehyde + NADH + H+ (R06917, EC 1.1.1.1). Catalysed by S-(hydroxymethyl)glutathione dehydrogenase / alcohol dehydrogenase: AA958_04590; alcohol dehydrogenase, propanol-preferring: AA958_32010.
- (2-Naphthyl)methanol => 2-Naphthaldehyde. (2-Naphthyl)methanol + NAD+ <=> 2-Naphthaldehyde + NADH + H+ (R06927, EC 1.1.1.1). Catalysed by S-(hydroxymethyl)glutathione dehydrogenase / alcohol dehydrogenase: AA958_04590; alcohol dehydrogenase, propanol-preferring: AA958_32010.

The pathway described above: Degradation of aromatic compounds - Streptomyces sp. CNQ-509
KEGG pathway strc01220
Class: Pathway map
